BILE ACID SYNTHESIS in an organism or community that the file does not name
Subsystem of reduced_model_S39 (LewisLabUCSD/iCHO3K), a genome-scale metabolic model of an organism or community that the file does not name. It holds 82 reactions and 54 genes.

1. GMP synthase
   atp c10h12n5o13p3 + ammonium + xanthosine 5'-phosphate => amp c10h12n5o7p + 2 proton + diphosphate + gmp c10h12n5o8p  (cytosol)
   Genes: Gmps

2. Choloyl-CoA:glycine N-choloyltransferase, EC 2.3.1.65
   choloyl-coa(4-) + taurine c2h7no3s <=> coenzyme a + taurocholic acid c26h45no7s  (cytosol)
   Genes: Baat

3. Formation of 7-Ketolithocholate
   proton + o2 + nicotinamide adenine dinucleotide phosphate - reduced + chenodeoxycholate => 2 h2o + nicotinamide adenine dinucleotide phosphate + 7-ketolithocholate  (cytosol)
   Genes: Hsd17b10

4. UDP-Glucuronosyltransferase (UGT) (cholic acid)
   udp-d-glucuronate + cholate c => udp c9h11n2o12p2 + cholic acid-24glucuronide, ca-24g  (endoplasmic reticulum)
   Genes: LOC100762963

5. UDP-Glucuronosyltransferase (UGT) cytosolic (chenodeoxycholic acid)
   udp-d-glucuronate + chenodeoxycholate => udp c9h11n2o12p2 + chenodeoxycholic acid-24glucuronide, cdca-24g  (cytosol)
   Genes: LOC100762963

6. UDP-Glucuronosyltransferase (UGT) cytosolic (chenodeoxycholic acid)
   udp-d-glucuronate + chenodeoxycholate => udp c9h11n2o12p2 + chenodeoxycholic acid-3glucuronide, cdca-3g  (cytosol)
   Genes: LOC100763538 or LOC100762963 or LOC100762673

7. Chenodeoxycholic acid 6alpha-hydroxylase
   proton + o2 + nicotinamide adenine dinucleotide phosphate - reduced + chenodeoxycholate => h2o + nicotinamide adenine dinucleotide phosphate + hyocholic acid; gamma-muricholate  (cytosol)
   Genes: LOC100766524

8. UDP-Glucuronosyltransferase (UGT) cytosolic (hyocholic acid)
   udp-d-glucuronate + hyocholic acid; gamma-muricholate => udp c9h11n2o12p2 + hyocholic acid-24glucuronide, hca-24g  (cytosol)
   Genes: LOC100763538 or LOC100762963 or LOC100762673

9. UDP-Glucuronosyltransferase (UGT) cytosolic (hyocholic acid)
   udp-d-glucuronate + hyocholic acid; gamma-muricholate => udp c9h11n2o12p2 + hyocholic acid-6glucuronide, hca-6g  (cytosol)
   Genes: LOC100751325 or LOC100763538

10. Cholesterol 25-Hydroxylase
   o2 + proton + nicotinamide adenine dinucleotide phosphate - reduced + chsterol c => h2o + nicotinamide adenine dinucleotide phosphate + 25-hydroxycholesterol  (endoplasmic reticulum)
   Genes: Ch25h

11. Cholest-5-ene-3beta,7alpha-diol:NAD+ 3-oxidoreductase Bile acid biosynthesis EC:1.1.1.181
   nicotinamide adenine dinucleotide phosphate + 25-hydroxycholesterol <=> proton + nicotinamide adenine dinucleotide phosphate - reduced + 7alpha-hydroxycholest-4-en-3-one  (endoplasmic reticulum)
   Genes: Hsd3b7

12. sterol 12-alpha-hydroxylase, EC 1.14.13.95
   o2 + proton + nicotinamide adenine dinucleotide phosphate - reduced + 7alpha-hydroxycholest-4-en-3-one => h2o + nicotinamide adenine dinucleotide phosphate + 7alpha,12alpha-dihydroxycholest-4-en-3-one  (endoplasmic reticulum)
   Genes: LOC100770995

13. Active transport
   h2o [endoplasmic reticulum] + atp c10h12n5o13p3 [endoplasmic reticulum] + 7alpha,12alpha-dihydroxycholest-4-en-3-one [endoplasmic reticulum] => proton [endoplasmic reticulum] + adp c10h12n5o10p2 [endoplasmic reticulum] + phosphate [endoplasmic reticulum] + 7alpha,12alpha-dihydroxycholest-4-en-3-one [cytosol]

14. Transport of Bile Acid, Tauroursodeoxycholate, Active Transport
   atp c10h12n5o13p3 [cytosol] + h2o [cytosol] + tauroursodeoxycholate [cytosol] => proton [cytosol] + phosphate [cytosol] + adp c10h12n5o10p2 [cytosol] + tauroursodeoxycholate [extracellular space]
   Genes: Abcb11 or Abcc3 or Abcc2

15. Transport of Bile Acid, Glycoursodeoxycholate, Active Transport
   atp c10h12n5o13p3 [cytosol] + h2o [cytosol] + glycoursodeoxycholate [cytosol] => proton [cytosol] + phosphate [cytosol] + adp c10h12n5o10p2 [cytosol] + glycoursodeoxycholate [extracellular space]
   Genes: Abcb11 or Abcc3 or Abcc2

16. Alpha-Methylacyl Coenzyme A Racemase
   (25r)-3alpha,7alpha,12alpha-trihydroxy-5beta-cholestan-26-oyl coenzyme a => (25s)-3alpha,7alpha,12alpha-trihydroxy-5beta-cholestan-26-oyl coenzyme a  (mitochondrion)
   Genes: LOC100758278

17. Acyl Coenzyme A Oxidase
   o2 + (25s)-3alpha,7alpha,12alpha-trihydroxy-5beta-cholestan-26-oyl coenzyme a => hydrogen peroxide + 3alpha,7alpha,12alpha-trihydroxy-5beta-cholest-24-enoyl coenzyme a  (mitochondrion)
   Genes: Acox3 or Acox1

18. Propanoyl Coenzyme A C-Acyltransferase
   coenzyme a + 3a,7a,12a-trihydroxy-5b-24-oxocholestanoyl coenzyme a => propanoyl-coa + choloyl-coa(4-)  (mitochondrion)
   Genes: LOC100754813 or Scp2 or Myo5b

19. RE1834
   h2o + choloyl-coa(4-) <=> coenzyme a + proton + cholate c  (mitochondrion)
   Genes: LOC100772859 or Acot7

20. RE2649
   h2o + propanoyl-coa => coenzyme a + proton + propionate (n-c3:0)  (mitochondrion)
   Genes: LOC100753522 or Acot7

21. Cholest-5-Ene-3Beta, 7Alpha-Diol 3Beta-Dehydrogenase
   nicotinamide adenine dinucleotide + 7-alpha,24(s)-dihydroxycholesterol => proton + nicotinamide adenine dinucleotide - reduced + 7alpha,24-dihydroxycholest-4-en-3-one  (cytosol)
   Genes: Hsd3b7

22. 7Alpha-Hydroxycholest-4-En-3-One 12Alpha-Hydroxylase
   proton + o2 + nicotinamide adenine dinucleotide phosphate - reduced + 7alpha,24-dihydroxycholest-4-en-3-one => h2o + nicotinamide adenine dinucleotide phosphate + 4-cholesten-7',12',24-triol-3-one  (cytosol)
   Genes: LOC100770995

23. Delta4-3-Oxosteroid 5Beta-Reductase
   proton + nicotinamide adenine dinucleotide phosphate - reduced + 4-cholesten-7',12',24-triol-3-one => nicotinamide adenine dinucleotide phosphate + 7alpha,24-Dihydroxy-5beta-cholestan-3-one  (cytosol)
   Genes: Akr1d1

24. 3Alpha-Hydroxysteroid 3-Dehydrogenase (Si-Specific)
   proton + nicotinamide adenine dinucleotide phosphate - reduced + 7alpha,24-Dihydroxy-5beta-cholestan-3-one => nicotinamide adenine dinucleotide phosphate + 5beta-cholestan-3alpha,7alpha,12alpha,24(s)-tetrol  (cytosol)
   Genes: LOC100770100

25. 3Alpha-Hydroxysteroid 3-Dehydrogenase (Si-Specific)
   proton + nicotinamide adenine dinucleotide phosphate - reduced + 7alpha,24-Dihydroxy-5beta-cholestan-3-one => nicotinamide adenine dinucleotide phosphate + 5beta-cholestane-3alpha,7alpha,24-triol  (cytosol)
   Genes: LOC100770100

26. Cholestanetriol 26-Monooxygenase
   5 proton + 3 o2 + 6 reduced + 5beta-cholestan-3alpha,7alpha,12alpha,24(s)-tetrol => 4 h2o + 6 oxidized + 5beta-cholestan-3alpha,7alpha,12alpha,24(s),27-pentol  (mitochondrion)
   Genes: LOC100751584

27. Cholestanetriol 26-Monooxygenase
   5 proton + 3 o2 + 6 reduced + 5beta-cholestan-3alpha,7alpha,12alpha,24(s),27-pentol => 4 h2o + 6 oxidized + 3alpha,7alpha,12alpha,24-tetrahydroxy-5beta-cholestan-26-al  (mitochondrion)
   Genes: LOC100751584

28. Cholestanetriol 26-Monooxygenase
   5 proton + 3 o2 + 6 reduced + 3alpha,7alpha,12alpha,24-tetrahydroxy-5beta-cholestan-26-al => 4 h2o + 6 oxidized + tetrahca  (mitochondrion)
   Genes: LOC100751584

29. RE1804M
   5 proton [cytosol] + 3 o2 [cytosol] + 3alpha,7alpha,26-trihydroxy-5beta-cholestane [mitochondrion] + 6 reduced [cytosol] <=> 4 h2o [mitochondrion] + 6 oxidized [mitochondrion] + 3alpha,7alpha-dihydroxy-5beta-cholestan-26-al [mitochondrion]
   Genes: LOC100751584

30. RE2625M
   5 proton [cytosol] + 3 o2 [cytosol] + 6 reduced [cytosol] + 5beta-Cholestane-3alpha,7alpha,12alpha,26-tetrol [mitochondrion] <=> 4 h2o [mitochondrion] + 6 oxidized [mitochondrion] + (25R)-3alpha,7alpha,12alpha-trihydroxy-5beta-cholestan-26-al [mitochondrion]
   Genes: LOC100751584

31. RE2626M
   5 proton + 3 o2 + 6 reduced + (25R)-3alpha,7alpha,12alpha-trihydroxy-5beta-cholestan-26-al <=> 4 h2o + 3alpha,7alpha,12alpha-trihydroxy-5beta-cholestanoate + 6 oxidized  (mitochondrion)
   Genes: LOC100751584

32. 5-beta-cholestane-3-alpha,7-alpha,12-alpha-triol 27-hydroxylase, EC 1.14.13.15
   h2o + nicotinamide adenine dinucleotide phosphate + 3alpha,7alpha,12alpha-trihydroxy-5beta-cholestan-26-al <=> 2 proton + nicotinamide adenine dinucleotide phosphate - reduced + 3alpha,7alpha,12alpha-trihydroxy-5beta-cholestanoate  (mitochondrion)
   Genes: LOC100751584 and Fdx1 and Fdxr

33. Aldehyde Dehydrogenase (NAD+)
   2 proton + nicotinamide adenine dinucleotide - reduced + 3alpha,7alpha,12alpha-trihydroxy-5beta-cholestanoate => h2o + nicotinamide adenine dinucleotide + (25R)-3alpha,7alpha,12alpha-trihydroxy-5beta-cholestan-26-al  (mitochondrion)
   Genes: Aldh2 or Aldh1b1 or Aldh7a1

34. RE1807
   h2o + nicotinamide adenine dinucleotide phosphate + 3alpha,7alpha-dihydroxy-5beta-cholestan-26-al <=> 2 proton + nicotinamide adenine dinucleotide phosphate - reduced + 3alpha,7alpha-dihydroxy-5beta-cholestanate  (mitochondrion)
   Genes: LOC100751584 and Fdx1 and Fdxr

35. Cholestanetriol 26-Monooxygenase
   5 proton + 3 o2 + 6 reduced + 5beta-cholestane-3alpha,7alpha,24-triol => 4 h2o + 6 oxidized + 5beta-cholestane-3alpha,7alpha,24,26-tetrol  (mitochondrion)
   Genes: LOC100751584

36. Cholestanetriol 26-Monooxygenase
   5 proton + 3 o2 + 6 reduced + 5beta-cholestane-3alpha,7alpha,24,26-tetrol => 4 h2o + 6 oxidized + 3alpha,7alpha,24-trihydroxy-5beta-cholestan-26-al  (mitochondrion)
   Genes: LOC100751584

37. Cholestanetriol 26-Monooxygenase
   5 proton + 3 o2 + 6 reduced + 3alpha,7alpha,24-trihydroxy-5beta-cholestan-26-al => 4 h2o + 6 oxidized + 3,7,24thca  (mitochondrion)
   Genes: LOC100751584

38. Cholate Coenzyme A Ligase
   atp c10h12n5o13p3 + coenzyme a + tetrahca => amp c10h12n5o7p + diphosphate + h2o + 25(r)tetrahca coenzyme a  (cytosol)
   Genes: Slc27a5 or Slc27a2

39. Cholate Coenzyme A Ligase
   atp c10h12n5o13p3 + proton + coenzyme a + hydroxide ion ho + 3,7,24thca => amp c10h12n5o7p + diphosphate + h2o + 3,7,24thca coenzyme a  (cytosol)
   Genes: Slc27a5 or Slc27a2

40. Alpha-Methylacyl Coenzyme A Racemase
   25(r)tetrahca coenzyme a => 3alpha,7alpha,12alpha,24-tetrahydroxy-5beta-cholestanoyl-coa  (peroxisome)
   Genes: LOC100758278

41. hydroxysteroid (17-beta) dehydrogenase 4
   nicotinamide adenine dinucleotide + 3alpha,7alpha,12alpha,24-tetrahydroxy-5beta-cholestanoyl-coa => proton + nicotinamide adenine dinucleotide - reduced + 3alpha,7alpha,12alpha-trihydroxy-5beta-24-oxocholestanoyl-coa  (peroxisome)
   Genes: Hsd17b4

42. peroxisomal thiolase 2, EC 2.3.1.176
   coenzyme a + 3alpha,7alpha,12alpha-trihydroxy-5beta-24-oxocholestanoyl-coa => choloyl-coa(4-) + propanoyl-coa  (peroxisome)
   Genes: Scp2

43. bile acid Coenzyme A: amino acid N-acyltransferase, EC 2.3.1.65
   taurine c2h7no3s + choloyl-coa(4-) => coenzyme a + taurocholic acid c26h45no7s  (peroxisome)
   Genes: Baat

44. Propanoyl Coenzyme A:Acetyl Coenzyme A C-Acyltransferase Bile Acid Biosynthesis
   4 proton + chenodeoxycholoyl coenzyme a + propanoyl-coa => h2o + coenzyme a + 3alpha,7alpha-dihydroxy-5beta-cholestanoyl-coa  (peroxisome)
   Genes: (Acaa2 and Hadhb) or (Hadhb and LOC100754813)

45. alpha-methylacyl-CoA oxidase
   0.5 o2 + 3alpha,7alpha-dihydroxy-5beta-cholestanoyl-coa => h2o + 3alpha,7alpha-dihydroxy-5beta-cholest-24-enoyl-coa  (peroxisome)
   Genes: Acox2 or LOC100758278

46. 3Alpha, 7Alpha, 12Alpha-Trihydroxy-5Beta-Cholest-24-Enoyl Coenzyme A Hydratase
   h2o + 3alpha,7alpha-dihydroxy-5beta-cholest-24-enoyl-coa => 3alpha,7alpha,24-trihydroxy-5beta-cholestanoyl-coa  (peroxisome)
   Genes: Hsd17b4

47. Hydroxysteroid (17-Beta) Dehydrogenase 4
   o2 + 2 proton + 2 nicotinamide adenine dinucleotide phosphate - reduced + 3alpha,7alpha,24-trihydroxy-5beta-cholestanoyl-coa => 3 h2o + 2 nicotinamide adenine dinucleotide phosphate + 3alpha,7alpha-dihydroxy-5beta-cholest-24-enoyl-coa  (peroxisome)
   Genes: Hsd17b4

48. hydroxysteroid (17-beta) dehydrogenase 4
   h2o + nicotinamide adenine dinucleotide phosphate + 3alpha,7alpha-dihydroxy-5beta-cholest-24-enoyl-coa => proton + nicotinamide adenine dinucleotide phosphate - reduced + 3alpha,7alpha-dihydroxy-5beta-24-oxocholestanoyl-coa  (peroxisome)
   Genes: Hsd17b4

49. peroxisomal thiolase 2
   coenzyme a + 3alpha,7alpha-dihydroxy-5beta-24-oxocholestanoyl-coa => chenodeoxycholoyl coenzyme a + propanoyl-coa  (peroxisome)
   Genes: Scp2

50. bile acid Coenzyme A: amino acid N-acyltransferase, EC 2.3.1.65
   taurine c2h7no3s + chenodeoxycholoyl coenzyme a <=> coenzyme a + taurochenodeoxycholate  (peroxisome)
   Genes: Baat

51. 3Alpha, 7Alpha, 12Alpha-Trihydroxy-5Beta-Cholest-24-Enoyl Coenzyme A Hydratase
   nicotinamide adenine dinucleotide + 3alpha,7alpha,24-trihydroxy-5beta-cholestanoyl-coa => proton + nicotinamide adenine dinucleotide - reduced + 3alpha,7alpha-dihydroxy-24-oxo-5beta-cholestanoyl coenzyme a  (peroxisome)
   Genes: Hsd17b4

52. Propanoyl Coenzyme A C-Acyltransferase
   coenzyme a + 3alpha,7alpha-dihydroxy-24-oxo-5beta-cholestanoyl coenzyme a => chenodeoxycholoyl coenzyme a + propanoyl-coa  (peroxisome)
   Genes: LOC100754813 or Scp2 or Myo5b

53. Alpha-Methylacyl Coenzyme A Racemase
   3alpha,7alpha-dihydroxy-5beta-cholestanoyl-coa <=> 25(s)dhca coenzyme a  (peroxisome)
   Genes: LOC100758278

54. 3Alpha, 7Alpha, 12Alpha-Trihydroxy-5Beta-Cholestanoyl Coenzyme A 24-Hydroxylase
   o2 + 25(s)dhca coenzyme a => hydrogen peroxide + 3alpha,7alpha-dihydroxy-5beta-cholest-24-enoyl-coa  (peroxisome)
   Genes: Acox2

55. Propionyl Coenzyme A C2-Trimethyltridecanoyltransferase
   o2 + coenzyme a + 3alpha,7alpha-dihydroxy-5beta-cholestanoyl-coa => h2o + chenodeoxycholoyl coenzyme a + propanoyl-coa  (peroxisome)
   Genes: Scp2

56. Alpha-Methylacyl Coenzyme A Racemase
   3,7,24thca coenzyme a => 3alpha,7alpha,24-trihydroxy-5beta-cholestanoyl-coa  (peroxisome)
   Genes: LOC100758278

57. Lithocholic acid 1beta-hydroxylase
   2 proton + o2 + nicotinamide adenine dinucleotide phosphate - reduced + lithocholate => h2o + nicotinamide adenine dinucleotide phosphate + hyodesoxycholic acid  (cytosol)
   Genes: LOC100766524

58. UDP-Glucuronosyltransferase (UGT) cytosolic (hyodeoxycholic acid)
   udp-d-glucuronate + hyodesoxycholic acid => proton + udp c9h11n2o12p2 + hyodeoxycholic acid-24glucuronide, hdca-24g  (cytosol)
   Genes: LOC100762963

59. UDP-Glucuronosyltransferase (UGT) cytosolic (hyodeoxycholic acid)
   udp-d-glucuronate + hyodesoxycholic acid => proton + udp c9h11n2o12p2 + hyodeoxycholic acid-6glucuronide, hdca-6g  (cytosol)
   Genes: LOC100762963 or LOC100762673

60. UDP-Glucuronosyltransferase (UGT) cytosolic (lithocholic acid)
   udp-d-glucuronate + lithocholate => udp c9h11n2o12p2 + lithocholic acid-24glucuronide, cdca-24g  (cytosol)
   Genes: LOC100763538 or LOC100762963 or LOC100762673

61. UDP-Glucuronosyltransferase (UGT) cytosolic (lithocholic acid)
   udp-d-glucuronate + lithocholate => udp c9h11n2o12p2 + lithocholic acid-3glucuronide, cdca-3g  (cytosol)
   Genes: LOC100763538 or LOC100762963 or LOC100762673

62. 5-beta-cholestane-3-alpha,7-alpha,12-alpha-triol 27-hydroxylase
   nicotinamide adenine dinucleotide phosphate + 5beta-Cholestane-3alpha,7alpha,12alpha,26-tetrol => proton + nicotinamide adenine dinucleotide phosphate - reduced + 3alpha,7alpha,12alpha-trihydroxy-5beta-cholestan-26-al  (mitochondrion)
   Genes: LOC100751584 and Fdx1 and Fdxr

63. 5-beta-cytochrome P450, family 27, subfamily A, polypeptide 1, EC 1.14.13.15
   proton + o2 + nicotinamide adenine dinucleotide phosphate - reduced + 3alpha,7alpha-dihydroxy-5beta-cholestane => h2o + nicotinamide adenine dinucleotide phosphate + 3alpha,7alpha,26-trihydroxy-5beta-cholestane  (mitochondrion)
   Genes: LOC100751584 and Fdx1 and Fdxr

64. cytochrome P450, family 46, subfamily A, polypeptide 1, EC 1.14.13.98
   o2 + proton + nicotinamide adenine dinucleotide phosphate - reduced + chsterol c => h2o + nicotinamide adenine dinucleotide phosphate + 24-hydroxycholesterol  (endoplasmic reticulum)
   Genes: LOC100769865 and Por

65. oxysterol 7-alpha-hydroxylase, EC 1.14.13.99
   o2 + proton + nicotinamide adenine dinucleotide phosphate - reduced + 24-hydroxycholesterol => h2o + nicotinamide adenine dinucleotide phosphate + 7-alpha,24(s)-dihydroxycholesterol  (endoplasmic reticulum)
   Genes: LOC100759356 and Por

66. alcohol dehydrogenase Bile acid biosynthesis EC:1.1.1.1
   nicotinamide adenine dinucleotide + 3alpha,7alpha,26-trihydroxy-5beta-cholestane <=> proton + nicotinamide adenine dinucleotide - reduced + 3alpha,7alpha-dihydroxy-5beta-cholestan-26-al  (cytosol)
   Genes: LOC100767061 or Adh7 or Adh5

67. 3Alpha, 7Alpha-Dihydroxy-5Beta-Cholestan-26-Al:NAD+ Oxidoreductase Bile Acid Biosynthesis
   h2o + nicotinamide adenine dinucleotide + 3alpha,7alpha-dihydroxy-5beta-cholestan-26-al <=> 2 proton + nicotinamide adenine dinucleotide - reduced + 3alpha,7alpha-dihydroxy-5beta-cholestanate  (cytosol)
   Genes: LOC100757658 or Aldh2 or Aldh1b1 or Aldh9a1 or Aldh7a1

68. RE1796
   nicotinamide adenine dinucleotide + 20-hydroxycholesterol <=> proton + nicotinamide adenine dinucleotide - reduced + 7alpha-hydroxycholest-4-en-3-one  (mitochondrion)
   Genes: LOC100770922

69. RE1810
   2 nicotinamide adenine dinucleotide phosphate + 3alpha,7alpha-dihydroxy-5beta-cholestane <=> 2 proton + 2 nicotinamide adenine dinucleotide phosphate - reduced + 7alpha-hydroxycholest-4-en-3-one  (mitochondrion)

70. RE2636
   proton + o2 + nicotinamide adenine dinucleotide phosphate - reduced + lithocholate => h2o + nicotinamide adenine dinucleotide phosphate + deoxycholate  (cytosol)

71. UDP-Glucuronosyltransferase (UGT) cytosolic (deoxycholic acid)
   udp-d-glucuronate + deoxycholate => udp c9h11n2o12p2 + deoxycholic acid-24glucuronide, cda-24g  (cytosol)
   Genes: LOC100763538 or LOC100762963

72. UDP-Glucuronosyltransferase (UGT) cytosolic (deoxycholic acid)
   udp-d-glucuronate + deoxycholate => udp c9h11n2o12p2 + deoxycholic acid-3glucuronide, cda-3g  (cytosol)
   Genes: LOC100763538 or LOC100762963

73. RE2635
   atp c10h12n5o13p3 + coenzyme a + deoxycholate <=> amp c10h12n5o7p + diphosphate + deoxycholoyl-coa  (cytosol)

74. RE1846
   taurine c2h7no3s + deoxycholoyl-coa <=> proton + coenzyme a + taurodeoxycholate  (cytosol)
   Genes: Baat

75. Palmitoyl Coenzyme A Hydrolase
   h2o + propanoyl-coa <=> proton + coenzyme a + propionate (n-c3:0)  (cytosol)
   Genes: LOC100753259 or LOC100753824 or Acot7 or Baat or LOC100756541 or Them5 or Them4 or LOC100772859 or LOC100773433 or LOC118238884

76. Very-long-chain-fatty-acid-CoA ligase, EC 6.2.1.7
   coenzyme a + atp c10h12n5o13p3 + 3alpha,7alpha-dihydroxy-5beta-cholestanate => diphosphate + amp c10h12n5o7p + 3alpha,7alpha-dihydroxy-5beta-cholestanoyl-coa  (peroxisome)
   Genes: Slc27a2

77. Very-long-chain-fatty-acid-CoA ligase, EC 6.2.1.7
   coenzyme a + atp c10h12n5o13p3 + 3alpha,7alpha,12alpha-trihydroxy-5beta-cholestanoate => diphosphate + amp c10h12n5o7p + 3alpha,7alpha,12alpha-trihydroxy-5beta-cholestanoyl-coa  (peroxisome)
   Genes: Slc27a2

78. alpha-methylacyl-CoA racemase
   3alpha,7alpha,12alpha-trihydroxy-5beta-cholestanoyl-coa => 3alpha,7alpha,12alpha-trihydroxy-5beta-cholestanoyl-coa(s)  (peroxisome)
   Genes: LOC100758278

79. acyl-Coenzyme A oxidase 2, branched chain
   o2 + flavin adenine dinucleotide reduced + 3alpha,7alpha,12alpha-trihydroxy-5beta-cholestanoyl-coa(s) => 2 h2o + flavin adenine dinucleotide oxidized + 3alpha,7alpha,12alpha-trihydroxy-5beta-cholest-24-enoyl-coa  (peroxisome)
   Genes: Acox2

80. (24R,25R)-3alpha,7alpha,12alpha,24-tetrahydroxy-5beta-cholestanoyl- CoA hydro-lyase
   h2o + 3alpha,7alpha,12alpha-trihydroxy-5beta-cholest-24-enoyl-coa => 3alpha,7alpha,12alpha,24-tetrahydroxy-5beta-cholestanoyl-coa  (peroxisome)
   Genes: Hsd17b4

81. hydroxysteroid (17-beta) dehydrogenase 4
   h2o + nicotinamide adenine dinucleotide phosphate + 3alpha,7alpha,12alpha-trihydroxy-5beta-cholest-24-enoyl-coa => proton + nicotinamide adenine dinucleotide phosphate - reduced + 3alpha,7alpha,12alpha-trihydroxy-5beta-24-oxocholestanoyl-coa  (peroxisome)
   Genes: Hsd17b4

82. acyl-Coenzyme A dehydrogenase family, member 9 Bile acid biosynthesis EC:1.3.3.6
   o2 + 3alpha,7alpha,12alpha-trihydroxy-5beta-cholestanoyl-coa => hydrogen peroxide + 3alpha,7alpha,12alpha-trihydroxy-5beta-cholest-24-enoyl-coa  (peroxisome)
   Genes: Acad9